Bisphenol degradation in Streptococcus pyogenes serotype M2 (strain MGAS10270)
Subsystem of Path2Models BMID000000140927, a genome-scale metabolic model of Streptococcus pyogenes serotype M2 (strain MGAS10270). It holds 6 reactions and 4 genes.
The model assigns no subsystems; reactions are grouped by the KEGG pathway of their KEGG reaction, so a group may be only a fragment of its pathway. Arrows are two-way because the pipeline did not curate directions.

1. R09102, EC 1.14.-.-
   Bis(4-hydroxyphenyl)methane <-> Bis(4-hydroxyphenyl)methanol  (intracellular)
   Genes: MGAS10270_Spy1046

2. R09104, EC 1.14.-.-
   4,4'-Dihydroxybenzophenone <-> 4-Hydroxyphenyl-4-hydroxybenzoate  (intracellular)
   Genes: MGAS10270_Spy1046

3. R09105, EC 3.1.1.-
   H(+) + 4-hydroxybenzoate + hydroquinone <-> 4-Hydroxyphenyl-4-hydroxybenzoate + H2O  (intracellular)
   Genes: MGAS10270_Spy1125 or MGAS10270_Spy1528

4. R06883, EC 1.14.-.-
   H2O + 1,2-bis(4-hydroxyphenyl)propan-2-ol + NAD(+) <-> H(+) + NADH(2-) + bisphenol A + dioxygen  (intracellular)
   Genes: MGAS10270_Spy1046

5. R06888, EC 1.14.-.-
   H2O + 2,3-Bis(4-hydroxyphenyl)-1,2-propanediol + NAD(+) <-> H(+) + NADH(2-) + 2,2-bis(4-hydroxyphenyl)-1-propanol + dioxygen  (intracellular)
   Genes: MGAS10270_Spy1046

6. R06891, EC 1.1.1.-
   H(+) + NADH(2-) + 4'-hydroxyacetophenone <-> 4-(1-hydroxyethyl)phenol + NAD(+)  (intracellular)
   Genes: MGAS10270_Spy1738